Cardiolipin Biosynthesis CL(18:1(9Z)/18:2(9Z,11Z)/18:2(9Z,12Z)/18:2(9Z,11Z)) (SMP0652936)

Organism: Rattus norvegicus
Category: Metabolite Pathway / Metabolic
Propagated by homology from SMP0214757

Description:
Cardiolipin (CL) is an important component of the inner mitochondrial membrane where it constitutes about 20% of the total lipid composition. It is essential for the optimal function of numerous enzymes that are involved in mitochondrial energy metabolism (Wikipedia). Cardiolipin biosynthesis occurs mainly in the mitochondria, but there also exists an alternative synthesis route for CDP-diacylglycerol that takes place in the endoplasmic reticulum. This second route may supplement this pathway. All membrane-localized enzymes are coloured dark green in the image. First, dihydroxyacetone phosphate (or glycerone phosphate) from glycolysis is used by the cytosolic enzyme glycerol-3-phosphate dehydrogenase [NAD(+)] to synthesize sn-glycerol 3-phosphate. Second, the mitochondrial outer membrane enzyme glycerol-3-phosphate acyltransferase esterifies an acyl-group to the sn-1 position of sn-glycerol 3-phosphate to form 1-acyl-sn-glycerol 3-phosphate (lysophosphatidic acid or LPA). Third, the enzyme 1-acyl-sn-glycerol-3-phosphate acyltransferase converts LPA into phosphatidic acid (PA or 1,2-diacyl-sn-glycerol 3-phosphate) by esterifying an acyl-group to the sn-2 position of the glycerol backbone. PA is then transferred to the inner mitochondrial membrane to continue cardiolipin synthesis. Fourth, magnesium-dependent phosphatidate cytidylyltransferase catalyzes the conversion of PA into CDP-diacylglycerol. Fifth, CDP-diacylglycerol--glycerol-3-phosphate 3-phosphatidyltransferase synthesizes phosphatidylglycerophosphate (PGP). Sixth, phosphatidylglycerophosphatase and protein-tyrosine phosphatase dephosphorylates PGP to form phosphatidylglycerol (PG). Last, cardiolipin synthase catalyzes the synthesis of cardiolipin by transferring a phosphatidyl group from a second CDP-diacylglycerol to PG. It requires a divalent metal cation cofactor.

References:
PMID 15057822, PMID 22673903, PMID 15489334, PMID 15632090